Pathway: Amino sugar and nucleotide sugar metabolism - Streptococcus constellatus subsp. pharyngis C818
KEGG pathway scos00520
Organism: Streptococcus constellatus subsp. pharyngis C818 (Prokaryotes > Bacteria > Bacilli > Streptococcus)
Projected from a reference pathway through KEGG orthologs, so not all of it need apply to this organism.
Class: Metabolism > Glycan biosynthesis and metabolism

[UDP-MurNAc biosynthesis, Fru-6P => UDP-MurNAc (module M00995, complete in this genome)]
(1) D-Fructose 6-phosphate => D-Glucosamine 6-phosphate. L-Glutamine + D-Fructose 6-phosphate <=> L-Glutamate + D-Glucosamine 6-phosphate (R00768, EC 2.6.1.16). Catalysed by glutamine---fructose-6-phosphate transaminase (isomerizing): glmS (SCR2_1680).
(2) D-Glucosamine 6-phosphate <=> alpha-D-Glucosamine 1-phosphate. alpha-D-Glucosamine 1-phosphate <=> D-Glucosamine 6-phosphate (R02060, EC 5.4.2.10). Catalysed by phosphoglucosamine mutase: glmM (SCR2_1038).
(3) alpha-D-Glucosamine 1-phosphate => N-Acetyl-alpha-D-glucosamine 1-phosphate. Acetyl-CoA + alpha-D-Glucosamine 1-phosphate <=> CoA + N-Acetyl-alpha-D-glucosamine 1-phosphate (R05332, EC 2.3.1.157). Catalysed by bifunctional UDP-N-acetylglucosamine pyrophosphorylase / glucosamine-1-phosphate N-acetyltransferase: glmU (SCR2_0537).
(4) N-Acetyl-alpha-D-glucosamine 1-phosphate => UDP-N-acetyl-alpha-D-glucosamine. UTP + N-Acetyl-alpha-D-glucosamine 1-phosphate <=> Diphosphate + UDP-N-acetyl-alpha-D-glucosamine (R00416, EC 2.7.7.23). Catalysed by bifunctional UDP-N-acetylglucosamine pyrophosphorylase / glucosamine-1-phosphate N-acetyltransferase: glmU.
(5) UDP-N-acetyl-alpha-D-glucosamine => UDP-N-acetyl-3-(1-carboxyvinyl)-D-glucosamine. Phosphoenolpyruvate + UDP-N-acetyl-alpha-D-glucosamine <=> UDP-N-acetyl-3-(1-carboxyvinyl)-D-glucosamine + Orthophosphate (R00660, EC 2.5.1.7). Catalysed by UDP-N-acetylglucosamine 1-carboxyvinyltransferase: murA1 (SCR2_0651), murA (SCR2_0796).
(6) UDP-N-acetyl-3-(1-carboxyvinyl)-D-glucosamine => UDP-N-acetylmuramate. UDP-N-acetylmuramate + NAD+ <=> UDP-N-acetyl-3-(1-carboxyvinyl)-D-glucosamine + NADH + H+ (R03191, EC 1.3.1.98). Catalysed by UDP-N-acetylmuramate dehydrogenase: murB (SCR2_1020). Alternatively: UDP-N-acetylmuramate + NADP+ <=> UDP-N-acetyl-3-(1-carboxyvinyl)-D-glucosamine + NADPH + H+ (R03192, EC 1.3.1.98). Catalysed by UDP-N-acetylmuramate dehydrogenase: murB.

[UDP-Glc biosynthesis, Glc => UDP-Glc (module M00549, complete in this genome)]
(1) alpha-D-Glucose => alpha-D-Glucose 6-phosphate. ATP + alpha-D-Glucose <=> ADP + alpha-D-Glucose 6-phosphate (R01786, EC 2.7.1.2). Catalysed by glucokinase: glcK (SCR2_0958).
(2) alpha-D-Glucose 6-phosphate <=> D-Glucose 1-phosphate. D-Glucose 1-phosphate <=> alpha-D-Glucose 6-phosphate (R00959, EC 5.4.2.2). Catalysed by phosphoglucomutase: SCR2_0662, pgm (SCR2_0726).
(3) D-Glucose 1-phosphate <=> UDP-glucose. UTP + D-Glucose 1-phosphate <=> Diphosphate + UDP-glucose (R00289, EC 2.7.7.9). Catalysed by UTP--glucose-1-phosphate uridylyltransferase: galU (SCR2_1707).

[UDP-Gal biosynthesis, Gal => UDP-Gal (module M00554, complete in this genome)]
(1) alpha-D-Galactose => alpha-D-Galactose 1-phosphate. ATP + alpha-D-Galactose <=> ADP + alpha-D-Galactose 1-phosphate (R01092, EC 2.7.1.6). Catalysed by galactokinase: galK (SCR2_0747).
(2) alpha-D-Galactose 1-phosphate <=> UDP-alpha-D-galactose. UDP-glucose + alpha-D-Galactose 1-phosphate <=> D-Glucose 1-phosphate + UDP-alpha-D-galactose (R00955, EC 2.7.7.12). Catalysed by UDPglucose--hexose-1-phosphate uridylyltransferase: SCR2_0748.

[Further reactions]
* D-Fructose 6-phosphate <=> D-Mannose 6-phosphate. D-Mannose 6-phosphate <=> D-Fructose 6-phosphate (R00772, EC 5.3.1.8). Catalysed by mannose-6-phosphate isomerase: manA (SCR2_1542).
* UDP-glucose <=> UDP-alpha-D-galactose (R00291, EC 5.1.3.2). Catalysed by UDP-glucose 4-epimerase: galE (SCR2_1126), galE1 (SCR2_1886).
* D-Glucosamine 6-phosphate => D-Fructose 6-phosphate. D-Glucosamine 6-phosphate + H2O <=> D-Fructose 6-phosphate + Ammonia (R00765, EC 3.5.99.6). Catalysed by glucosamine-6-phosphate deaminase: nagB (SCR2_0582).
* N-Acetyl-D-mannosamine 6-phosphate <=> N-Acetyl-D-glucosamine 6-phosphate. N-Acetyl-D-glucosamine 6-phosphate <=> N-Acetyl-D-mannosamine 6-phosphate (R02087, EC 5.1.3.9). Catalysed by N-acylglucosamine-6-phosphate 2-epimerase: nanE (SCR2_0091).
* N-Acetyl-D-glucosamine 6-phosphate => D-Glucosamine 6-phosphate. N-Acetyl-D-glucosamine 6-phosphate + H2O <=> D-Glucosamine 6-phosphate + Acetate (R02059, EC 3.5.1.25). Catalysed by N-acetylglucosamine-6-phosphate deacetylase: nagA (SCR2_0335).
* alpha-D-Glucose 6-phosphate <=> beta-D-Fructose 6-phosphate (R02740, EC 5.3.1.9). Catalysed by glucose-6-phosphate isomerase: pgi (SCR2_0149).
* alpha-D-Glucose 6-phosphate <=> D-Fructose 6-phosphate (R13199, EC 5.3.1.9). Catalysed by glucose-6-phosphate isomerase: pgi.
* D-Glucose 1-phosphate <=> ADP-glucose. ATP + D-Glucose 1-phosphate <=> Diphosphate + ADP-glucose (R00948, EC 2.7.7.27). Catalysed by glucose-1-phosphate adenylyltransferase: glgC (SCR2_0638), glgD (SCR2_0639).
* D-Glucose 1-phosphate => dTDP-glucose. dTTP + D-Glucose 1-phosphate <=> Diphosphate + dTDP-glucose (R02328, EC 2.7.7.24). Catalysed by glucose-1-phosphate thymidylyltransferase: rmlA (SCR2_1129).
* D-Mannose => D-Mannose 6-phosphate. Protein N(pi)-phospho-L-histidine + D-Mannose <=> Protein histidine + D-Mannose 6-phosphate (R02630, EC 2.7.1.191). Catalysed by mannose PTS system EIIA component: SCR2_0074; mannose PTS system EIIAB component: manL (SCR2_0312); mannose PTS system EIIC component: SCR2_0072, manM (SCR2_0311); mannose PTS system EIID component: SCR2_0073, manN (SCR2_0310).
* D-Fructose => D-Fructose 6-phosphate. ATP + D-Fructose <=> ADP + D-Fructose 6-phosphate (R00760, EC 2.7.1.4). Catalysed by fructokinase: scrK (SCR2_1553).
* D-Glucose => alpha-D-Glucose 6-phosphate. Protein N(pi)-phospho-L-histidine + D-Glucose <=> Protein histidine + alpha-D-Glucose 6-phosphate (R02738, EC 2.7.1.199). Catalysed by maltose/glucose PTS system EIICB component: SCR2_1771.
* N-Acetyl-D-galactosamine => N-Acetyl-D-galactosamine 6-phosphate. N-Acetyl-D-galactosamine + Protein N(pi)-phospho-L-histidine <=> N-Acetyl-D-galactosamine 6-phosphate + Protein histidine (R08366, EC 2.7.1.-). Catalysed by N-acetylgalactosamine PTS system EIIA component: SCR2_1592, SCR2_1651; N-acetylgalactosamine PTS system EIIB component: SCR2_1590; N-acetylgalactosamine PTS system EIIC component: SCR2_1589; N-acetylgalactosamine PTS system EIID component: SCR2_1588.
* D-Galactosamine => D-Galactosamine 6-phosphate. D-Galactosamine + Protein N(pi)-phospho-L-histidine <=> D-Galactosamine 6-phosphate + Protein histidine (R08367, EC 2.7.1.-). Catalysed by N-acetylgalactosamine PTS system EIIA component: SCR2_1592, SCR2_1651.

[Modules complete in this genome]
* UDP-Glc biosynthesis, Glc => UDP-Glc (M00549)
* UDP-Gal biosynthesis, Gal => UDP-Gal (M00554)
* UDP-GlcNAc biosynthesis, prokaryotes, Fru-6P => UDP-GlcNAc (M00909)
* UDP-MurNAc biosynthesis, Fru-6P => UDP-MurNAc (M00995)
